Psychrobacter_sp_A36_bc80_testmultiplegenomes (TheMEMOLab/SalmonMicrobialGenomeAtlas_SMGA): Phenylalanine metabolism
Organism: an organism or community that the file does not name
6 reactions and 22 genes.
The model file names no subsystems; reactions are grouped by the subsystem or pathway that their identifiers have in BiGG, VMH, KEGG or MetaCyc, so a group may be only a fragment of its pathway.

- NAD+ + CoA + Acetaldehyde <=> H+ + NADH + Acetyl-CoA in the cytosol. acetaldehyde NAD plus oxidoreductase CoA acetylating (EC 1.2.1.10), encoded by Psychrobacter_sp._A36_bc80__testmultiplegenomes.RAST.CDS.3380 or Psychrobacter_sp._A36_bc80__testmultiplegenomes.RAST.CDS.667 or Psychrobacter_sp._A36_bc80__testmultiplegenomes.RAST.CDS.1767 or Psychrobacter_sp._A36_bc80__testmultiplegenomes.RAST.CDS.2522 or Psychrobacter_sp._A36_bc80__testmultiplegenomes.RAST.CDS.2730.
- 5 H+ + Acetyl-CoA + Succinyl-CoA => CoA + 3-Oxoadipyl-CoA in the cytosol. Succinyl CoA acetyl CoA C acyltransferase (EC 2.3.1.-, 2.3.1.16, 2.3.1.174), encoded by Psychrobacter_sp._A36_bc80__testmultiplegenomes.RAST.CDS.3041 or Psychrobacter_sp._A36_bc80__testmultiplegenomes.RAST.CDS.3040.
- 4 H+ + NAD+ + (3S)-3-Hydroxyadipyl-CoA <=> NADH + 3-Oxoadipyl-CoA in the cytosol. S 3 hydroxyacyl CoA NAD plus oxidoreductase (EC 1.1.1.157, 1.1.1.35), encoded by (Psychrobacter_sp._A36_bc80__testmultiplegenomes.RAST.CDS.1218 or Psychrobacter_sp._A36_bc80__testmultiplegenomes.RAST.CDS.1220 or Psychrobacter_sp._A36_bc80__testmultiplegenomes.RAST.CDS.3534 or Psychrobacter_sp._A36_bc80__testmultiplegenomes.RAST.CDS.1219 or Psychrobacter_sp._A36_bc80__testmultiplegenomes.RAST.CDS.3042) and Psychrobacter_sp._A36_bc80__testmultiplegenomes.RAST.CDS.3534.
- 2-Oxoglutarate + L-Phenylalanine <=> L-Glutamate + Phenylpyruvate in the cytosol. L Phenylalanine 2 oxoglutarate aminotransferase (EC 2.6.1.1, 2.6.1.5, 2.6.1.57), encoded by Psychrobacter_sp._A36_bc80__testmultiplegenomes.RAST.CDS.2460 or (Psychrobacter_sp._A36_bc80__testmultiplegenomes.RAST.CDS.2420 and Psychrobacter_sp._A36_bc80__testmultiplegenomes.RAST.CDS.1267) or (Psychrobacter_sp._A36_bc80__testmultiplegenomes.RAST.CDS.3518 or Psychrobacter_sp._A36_bc80__testmultiplegenomes.RAST.CDS.3519 or Psychrobacter_sp._A36_bc80__testmultiplegenomes.RAST.CDS.3517 or Psychrobacter_sp._A36_bc80__testmultiplegenomes.RAST.CDS.2267 or Psychrobacter_sp._A36_bc80__testmultiplegenomes.RAST.CDS.747).
- O2 + Phenylpyruvate => CO2 + 2-Hydroxyphenylacetate in the cytosol. Phenylpyruvate oxygen oxidoreductase hydroxylating decarboxylating (EC 1.13.11.27), encoded by Psychrobacter_sp._A36_bc80__testmultiplegenomes.RAST.CDS.2462.
- O2 + L-Phenylalanine + Tetrahydrobiopterin => H2O + L-Tyrosine + 6,7-Dihydrobiopterin in the cytosol. L Phenylalanine tetrahydrobiopterin oxygen oxidoreductase 4 hydroxylating (EC 1.14.16.1), encoded by Psychrobacter_sp._A36_bc80__testmultiplegenomes.RAST.CDS.2463.

Genes: Psychrobacter_sp._A36_bc80__testmultiplegenomes.RAST.CDS.3380, Psychrobacter_sp._A36_bc80__testmultiplegenomes.RAST.CDS.667, Psychrobacter_sp._A36_bc80__testmultiplegenomes.RAST.CDS.1767, Psychrobacter_sp._A36_bc80__testmultiplegenomes.RAST.CDS.2522, Psychrobacter_sp._A36_bc80__testmultiplegenomes.RAST.CDS.2730, Psychrobacter_sp._A36_bc80__testmultiplegenomes.RAST.CDS.2460, Psychrobacter_sp._A36_bc80__testmultiplegenomes.RAST.CDS.2420, Psychrobacter_sp._A36_bc80__testmultiplegenomes.RAST.CDS.1267, Psychrobacter_sp._A36_bc80__testmultiplegenomes.RAST.CDS.3518, Psychrobacter_sp._A36_bc80__testmultiplegenomes.RAST.CDS.3519, Psychrobacter_sp._A36_bc80__testmultiplegenomes.RAST.CDS.3517, Psychrobacter_sp._A36_bc80__testmultiplegenomes.RAST.CDS.2267, Psychrobacter_sp._A36_bc80__testmultiplegenomes.RAST.CDS.747, Psychrobacter_sp._A36_bc80__testmultiplegenomes.RAST.CDS.3041, Psychrobacter_sp._A36_bc80__testmultiplegenomes.RAST.CDS.3040, Psychrobacter_sp._A36_bc80__testmultiplegenomes.RAST.CDS.2462, Psychrobacter_sp._A36_bc80__testmultiplegenomes.RAST.CDS.2463, Psychrobacter_sp._A36_bc80__testmultiplegenomes.RAST.CDS.1218, Psychrobacter_sp._A36_bc80__testmultiplegenomes.RAST.CDS.1220, Psychrobacter_sp._A36_bc80__testmultiplegenomes.RAST.CDS.3534, Psychrobacter_sp._A36_bc80__testmultiplegenomes.RAST.CDS.1219, Psychrobacter_sp._A36_bc80__testmultiplegenomes.RAST.CDS.3042